A KEGG organism pathway
Organism: Escherichia coli O55:H7 CB9615 (EPEC) (Prokaryotes > Bacteria > Enterobacteria > Escherichia)
Derived from the reference map by orthology, which does not show that the pathway is active here.

Reaction sequence 1:
(1) Acetyl-CoA + Oxaloacetate <=> Citrate. Citrate + CoA <=> Acetyl-CoA + H2O + Oxaloacetate (R00351, EC 2.3.3.1, 2.3.3.5). Catalysed by citrate synthase: gltA (G2583_0875); 2-methylcitrate synthase: prpC (G2583_0443).
(2) Citrate <=> Isocitrate. Citrate <=> cis-Aconitate + H2O (R01325, EC 4.2.1.3). Catalysed by aconitate hydratase 2 / 2-methylisocitrate dehydratase: acnB (G2583_0122); aconitate hydratase A / 2-methylisocitrate dehydratase: acnA (G2583_1617). Then: Isocitrate <=> cis-Aconitate + H2O (R01900, EC 4.2.1.3). Catalysed by aconitate hydratase 2 / 2-methylisocitrate dehydratase: acnB; aconitate hydratase A / 2-methylisocitrate dehydratase: acnA. Alternatively: Citrate <=> Isocitrate (R01324, EC 4.2.1.3). Catalysed by aconitate hydratase 2 / 2-methylisocitrate dehydratase: acnB; aconitate hydratase A / 2-methylisocitrate dehydratase: acnA.
(3) Isocitrate => 2-Oxoglutarate. Isocitrate + NADP+ <=> Oxalosuccinate + NADPH + H+ (R01899, EC 1.1.1.42). Catalysed by isocitrate dehydrogenase: icd (G2583_1412). Then: Oxalosuccinate <=> 2-Oxoglutarate + CO2 (R00268, EC 1.1.1.42). Catalysed by isocitrate dehydrogenase: icd. Alternatively: Isocitrate + NADP+ <=> 2-Oxoglutarate + CO2 + NADPH + H+ (R00267, EC 1.1.1.42). Catalysed by isocitrate dehydrogenase: icd.
(4) 2-Oxoglutarate + Enzyme N6-(lipoyl)lysine => [Dihydrolipoyllysine-residue succinyltransferase] S-succinyldihydrolipoyllysine. 2-Oxoglutarate + Thiamin diphosphate <=> 3-Carboxy-1-hydroxypropyl-ThPP + CO2 (R00621, EC 1.2.4.2). Catalysed by 2-oxoglutarate dehydrogenase E1 component: sucA (G2583_0881). Then: 3-Carboxy-1-hydroxypropyl-ThPP + Enzyme N6-(lipoyl)lysine <=> [Dihydrolipoyllysine-residue succinyltransferase] S-succinyldihydrolipoyllysine + Thiamin diphosphate (R03316, EC 1.2.4.2). Catalysed by 2-oxoglutarate dehydrogenase E1 component: sucA. Alternatively: 2-Oxoglutarate + Enzyme N6-(lipoyl)lysine <=> [Dihydrolipoyllysine-residue succinyltransferase] S-succinyldihydrolipoyllysine + CO2 (R01700, EC 1.2.4.2). Catalysed by 2-oxoglutarate dehydrogenase E1 component: sucA.
(5) [Dihydrolipoyllysine-residue succinyltransferase] S-succinyldihydrolipoyllysine <=> Succinyl-CoA + Enzyme N6-(dihydrolipoyl)lysine. Succinyl-CoA + Enzyme N6-(dihydrolipoyl)lysine <=> CoA + [Dihydrolipoyllysine-residue succinyltransferase] S-succinyldihydrolipoyllysine (R02570, EC 2.3.1.61). Catalysed by 2-oxoglutarate dehydrogenase E2 component (dihydrolipoamide succinyltransferase): sucB (G2583_0882).
(6) Enzyme N6-(dihydrolipoyl)lysine <=> Enzyme N6-(lipoyl)lysine. Enzyme N6-(dihydrolipoyl)lysine + NAD+ <=> Enzyme N6-(lipoyl)lysine + NADH + H+ (R07618, EC 1.8.1.4). Catalysed by dihydrolipoyl dehydrogenase: lpd (G2583_0120).
(7) Succinyl-CoA <=> Succinate. ATP + Succinate + CoA <=> ADP + Orthophosphate + Succinyl-CoA (R00405, EC 6.2.1.5). Catalysed by succinyl-CoA synthetase alpha subunit: sucD (G2583_0884); succinyl-CoA synthetase beta subunit: sucC (G2583_0883).
(8) Succinate <=> Fumarate. Quinone + Succinate <=> Hydroquinone + Fumarate (R02164, EC 1.3.5.1). Catalysed by succinate dehydrogenase flavoprotein subunit: sdhA (G2583_0878); succinate dehydrogenase iron-sulfur subunit: sdhB (G2583_0879); succinate dehydrogenase cytochrome b subunit: sdhC (G2583_0876); succinate dehydrogenase membrane anchor subunit: sdhD (G2583_0877); succinate dehydrogenase flavoprotein subunit: frdA (G2583_4983); succinate dehydrogenase iron-sulfur subunit: frdB (G2583_4982); succinate dehydrogenase subunit C: frdC (G2583_4981); succinate dehydrogenase subunit D: frdD (G2583_4980).
(9) Fumarate <=> (S)-Malate. (S)-Malate <=> Fumarate + H2O (R01082, EC 4.2.1.2). Catalysed by fumarate hydratase D: ydhZ (G2583_2070); fumarate hydratase, class I: fumA (G2583_0888), fumA (G2583_2006), fumB (G2583_4948); fumarate hydratase, class II: fumC (G2583_2005); fumarate hydratase E: yggD (G2583_3588).
(10) (S)-Malate => Oxaloacetate. (S)-Malate + NAD+ <=> Oxaloacetate + NADH + H+ (R00342, EC 1.1.1.37). Catalysed by malate dehydrogenase: mdh (G2583_3956). Alternatively: (S)-Malate + Quinone <=> Oxaloacetate + Hydroquinone (R00361, EC 1.1.5.4). Catalysed by malate dehydrogenase (quinone): mqo (G2583_2751).

Reaction sequence 2:
(1) Pyruvate + Thiamin diphosphate => 2-(alpha-Hydroxyethyl)thiamine diphosphate. Pyruvate + Thiamin diphosphate <=> 2-(alpha-Hydroxyethyl)thiamine diphosphate + CO2 (R00014, EC 1.2.4.1). Catalysed by pyruvate dehydrogenase E1 component: aceE (G2583_0118).
(2) 2-(alpha-Hydroxyethyl)thiamine diphosphate + Enzyme N6-(lipoyl)lysine <=> [Dihydrolipoyllysine-residue acetyltransferase] S-acetyldihydrolipoyllysine + Thiamin diphosphate (R03270, EC 1.2.4.1). Catalysed by pyruvate dehydrogenase E1 component: aceE.
(3) [Dihydrolipoyllysine-residue acetyltransferase] S-acetyldihydrolipoyllysine <=> Acetyl-CoA + Enzyme N6-(dihydrolipoyl)lysine. Acetyl-CoA + Enzyme N6-(dihydrolipoyl)lysine <=> CoA + [Dihydrolipoyllysine-residue acetyltransferase] S-acetyldihydrolipoyllysine (R02569, EC 2.3.1.12). Catalysed by pyruvate dehydrogenase E2 component (dihydrolipoyllysine-residue acetyltransferase): aceF (G2583_0119).
  Alternative to steps 1-3: Pyruvate => Acetyl-CoA. Pyruvate + CoA + NAD+ <=> Acetyl-CoA + CO2 + NADH + H+ (R00209, EC 1.2.1.104). Catalysed by pyruvate dehydrogenase E1 component: aceE; dihydrolipoyl dehydrogenase: lpd; pyruvate dehydrogenase E2 component (dihydrolipoyllysine-residue acetyltransferase): aceF. Alternatively: 2 Reduced ferredoxin + Acetyl-CoA + CO2 + 2 H+ <=> 2 Oxidized ferredoxin + Pyruvate + CoA (R01196, EC 1.2.7.1). Catalysed by pyruvate-ferredoxin/flavodoxin oxidoreductase: ydbK (G2583_1754). Alternatively: Pyruvate + CoA + Oxidized flavodoxin <=> Acetyl-CoA + CO2 + Reduced flavodoxin (R10866, EC 1.2.8.1). Catalysed by pyruvate-ferredoxin/flavodoxin oxidoreductase: ydbK.
(4) Enzyme N6-(dihydrolipoyl)lysine <=> Enzyme N6-(lipoyl)lysine. Reaction R07618 (lpd), as in step 6 of reaction sequence 1.

Further reactions:
  Oxaloacetate => Phosphoenolpyruvate. ATP + Oxaloacetate <=> ADP + Phosphoenolpyruvate + CO2 (R00341, EC 4.1.1.49). Catalysed by phosphoenolpyruvate carboxykinase (ATP): pck (G2583_4100).

Name of this pathway: Citrate cycle (TCA cycle) - Escherichia coli O55:H7 CB9615 (EPEC)
KEGG pathway eok00020
Class: Metabolism > Carbohydrate metabolism

Modules complete in this genome:
  Citrate cycle, first carbon oxidation, oxaloacetate => 2-oxoglutarate (M00010)
  Citrate cycle, second carbon oxidation, 2-oxoglutarate => oxaloacetate (M00011)
  Gluconeogenesis, oxaloacetate => fructose-6P (M00003)
  Citrate cycle (TCA cycle, Krebs cycle) (M00009)
  Pyruvate oxidation, pyruvate => acetyl-CoA (M00307)
  Methylcitrate cycle (M00982)
